coenzyme B biosynthesis in an organism or community that the file does not name
Subsystem of SGB_008 (petemeng/metagenomics-best-practices), a genome-scale metabolic model of an organism or community that the file does not name. It holds 8 reactions and 3 genes.

- NAD + Isocitrate => NADH + CO2 + 2-Oxoglutarate in the cytosol. Isocitrate:NAD+ oxidoreductase (decarboxylating) (EC 1.1.1.87, 1.1.1.286), encoded by SGB_008__k141_55538_5.
- NAD + Homoisocitrate => NADH + CO2 + 2-Oxoadipate in the cytosol. (1R,2S)-1-hydroxybutane-1,2,4-tricarboxylate:NAD+ oxidoreductase (decarboxylating) (EC 1.1.1.87, 1.1.1.286), encoded by SGB_008__k141_55538_5.
- NAD + Homoisocitrate <=> H+ + NADH + Oxaloglutarate in the cytosol. (1R,2S)-1-hydroxybutane-1,2,4-tricarboxylate:NAD+ oxidoreductase (decarboxylating) (EC 1.1.1.87, 1.1.1.286), encoded by SGB_008__k141_55538_5.
- H+ + Oxaloglutarate => CO2 + 2-Oxoadipate in the cytosol. (1R,2S)-1-hydroxybutane-1,2,4-tricarboxylate:NAD+ oxidoreductase (decarboxylating) (EC 1.1.1.87, 1.1.1.286), encoded by SGB_008__k141_55538_5.
- H2O + cis-(homo)3aconitate <=> (-)threo-iso(homo)3citrate in the cytosol. cis-(homo)3aconitate hydrolase (EC 4.2.1.114), encoded by SGB_008__k141_55658_7 or SGB_008__k141_5740_3 or SGB_008__k141_55538_5.
- NAD + 1-Hydroxypentane-1,2,5-tricarboxylate => NADH + CO2 + 2-Oxopimelate in the cytosol. 1-Hydroxypentane-1,2,5-tricarboxylate:NAD+ oxidoreductase (decarboxylating) (EC 1.1.1.-), encoded by SGB_008__k141_55538_5.
- NAD + D-threo-Isocitric acid => NADH + CO2 + 2-Oxoglutarate in the cytosol. Isocitrate:NAD+ oxidoreductase (decarboxylating) (EC 1.1.1.87, 1.1.1.286), encoded by SGB_008__k141_55538_5.
- NAD + D-erythro-Isocitric acid => NADH + CO2 + 2-Oxoglutarate in the cytosol. Isocitrate:NAD+ oxidoreductase (decarboxylating) (EC 1.1.1.87, 1.1.1.286), encoded by SGB_008__k141_55538_5.